One subsystem of AGORA2 Bacillus subtilis subsp subtilis 6051 HGW, a genome-scale metabolic model of Bacillus subtilis subsp subtilis 6051 HGW, version 2.01: 180 reactions and 29 genes (part 1 of 2).

- 14-methyl-hexa-decanoyl-ACP + CoA ⇌ acyl carrier protein + fa12coa,Anteiso-C17:0 CoA Anteisoheptadecanoyl-CoA in the cytosol. 14-methyl-hexa-decanoyl-ACP[acyl-carrier-protein] transferase (EC 2.3.1.180), encoded by BSU6051_RS08425 or BSU6051_RS09030 or BSU6051_RS09035 or BSU6051_RS09025.
- 2-methylbutanoyl-CoA(4-) + acyl carrier protein ⇌ 2-methylbutanoyl-ACP,2-methylbutyryl-ACP + CoA in the cytosol. 2-methylbutanoyl-CoA[acyl-carrier-protein] transferase (EC 2.3.1.180), encoded by BSU6051_RS09030 or BSU6051_RS08425 or BSU6051_RS09025 or BSU6051_RS09035.
- 12-methyl-tetra-decanoyl-ACP + CoA ⇌ acyl carrier protein + fa4coa,Anteiso-C15:0 CoA Anteisopentadecanoyl-CoA in the cytosol. 12-methyl-tetra-decanoyl-ACP[acyl-carrier-protein] transferase (EC 2.3.1.180), encoded by BSU6051_RS09025 or BSU6051_RS09035 or BSU6051_RS09030 or BSU6051_RS08425.
- acyl carrier protein + isobutyryl-CoA(4-) ⇌ 2-methylpropionyl-ACP,isobutyryl-ACP + CoA in the cytosol. 2-methylpropionyl-CoA[acyl-carrier-protein] transferase (EC 2.3.1.180), encoded by BSU6051_RS08425 or BSU6051_RS09030 or BSU6051_RS09035 or BSU6051_RS09025.
- 14-methyl-pentadecanoyl-ACP + CoA ⇌ acyl carrier protein + fa6coa,Iso-C16:0 CoA Isohexadecanoyl-CoA in the cytosol. 14-methyl-pentadecanoyl-ACP[acyl-carrier-protein] transferase (EC 2.3.1.180), encoded by BSU6051_RS09025 or BSU6051_RS09035 or BSU6051_RS08425 or BSU6051_RS09030.
- 15-methyl-hexa-decanoyl-ACP + CoA ⇌ acyl carrier protein + fa11coa, Iso-C17:0 CoA Isoheptadecanoyl-CoA in the cytosol. 15-methyl-hexa-decanoyl-ACP[acyl-carrier-protein] transferase (EC 2.3.1.180), encoded by BSU6051_RS09030 or BSU6051_RS08425 or BSU6051_RS09025 or BSU6051_RS09035.
- 13-methyl-tetra-decanoyl-ACP + CoA ⇌ acyl carrier protein + fa3coa,Iso-C15:0 CoA Isopentadecanoyl-CoA in the cytosol. 13-methyl-tetra-decanoyl-ACP[acyl-carrier-protein] transferase (EC 2.3.1.180), encoded by BSU6051_RS09035 or BSU6051_RS09025 or BSU6051_RS09030 or BSU6051_RS08425.
- 12-methyl-tridecanoyl-ACP + CoA ⇌ acyl carrier protein + fa1coa,Iso-C14:0 CoA Isotetradecanoyl-CoA in the cytosol. 12-methyl-tridecanoyl-ACP[acyl-carrier-protein] transferase (EC 2.3.1.180), encoded by BSU6051_RS09025 or BSU6051_RS09035 or BSU6051_RS08425 or BSU6051_RS09030.
- acyl carrier protein + Isovaleryl-CoA ⇌ 3-methylbutanoyl-ACP,isovaleryl-ACP + CoA in the cytosol. 3-methylbutanoyl-CoA[acyl-carrier-protein] transferase (EC 2.3.1.180), encoded by BSU6051_RS08425 or BSU6051_RS09030 or BSU6051_RS09035 or BSU6051_RS09025.
- CoA + Palmitoyl-ACP (n-C16:0ACP) ⇌ acyl carrier protein + Palmitoyl-CoA (n-C16:0CoA) in the cytosol. hexadecanoyl-ACP[acyl-carrier-protein] transferase (EC 2.3.1.180), encoded by BSU6051_RS09030 or BSU6051_RS08425 or BSU6051_RS09025 or BSU6051_RS09035.
- CoA + Octadecanoyl-ACP (n-C18:0ACP) ⇌ acyl carrier protein + Stearoyl-CoA (n-C18:0CoA) in the cytosol. stearyl-ACP[acyl-carrier-protein] transferase (EC 2.3.1.180), encoded by BSU6051_RS09035 or BSU6051_RS09025 or BSU6051_RS09030 or BSU6051_RS08425.
- CoA + Myristoyl-ACP (n-C14:0ACP) ⇌ acyl carrier protein + Tetradecanoyl-CoA (n-C14:0CoA) in the cytosol. tetradecanoyl-ACP[acyl-carrier-protein] transferase (EC 2.3.1.180), encoded by BSU6051_RS09030 or BSU6051_RS08425 or BSU6051_RS09025 or BSU6051_RS09035.
- 1-tetradecanoyl-sn-glycerol 3-phosphate + Tetradecanoyl-CoA (n-C14:0CoA) → CoA + 1,2-ditetradecanoyl-sn-glycerol 3-phosphate in the cytosol. myristoyl-1-acylglycerol-3-phosphate O-acyltransferase (EC 2.3.1.51), encoded by BSU6051_RS05200.
- CTP + H+ + 1,2-ditetradecanoyl-sn-glycerol 3-phosphate → CDP-1,2-ditetradecanoylglycerol + Diphosphate in the cytosol. CDP-diacylglycerol synthetase (n-C14:0) (EC 2.7.7.41), encoded by BSU6051_RS08750.
- CDP-1,2-ditetradecanoylglycerol + Glycerol 3-phosphate → CMP + H+ + Phosphatidylglycerophosphate (ditetradecanoyl, n-C14:0) in the cytosol. Phosphatidylglycerol synthase (n-C14:0) (EC 2.7.8.5), encoded by BSU6051_RS08930.
- CDP-1,2-ditetradecanoylglycerol + L-serine → CMP + H+ + phosphatidylserine (ditetradecanoyl, n-C14:0) in the cytosol. Phosphatidylserine syntase (n-C14:0) (EC 2.7.8.8), encoded by BSU6051_RS01365.
- H+ + phosphatidylserine (ditetradecanoyl, n-C14:0) → CO2 + phosphatidylethanolamine (ditetradecanoyl, n-C14:0) in the cytosol. Phosphatidylserine decarboxylase (n-C14:0) (EC 4.1.1.65), encoded by BSU6051_RS01375.
- 1-octadecanoyl-sn-glycerol 3-phosphate + Stearoyl-CoA (n-C18:0CoA) → CoA + 1,2-dioctadecanoyl-sn-glycerol 3-phosphate in the cytosol. stearoyl-1-acylglycerol-3-phosphate O-acyltransferase (EC 2.3.1.51), encoded by BSU6051_RS05200.
- CTP + H+ + 1,2-dioctadecanoyl-sn-glycerol 3-phosphate → CDP-1,2-dioctadecanoylglycerol + Diphosphate in the cytosol. CDP-diacylglycerol synthetase (n-C18:0) (EC 2.7.7.41), encoded by BSU6051_RS08750.
- CDP-1,2-dioctadecanoylglycerol + Glycerol 3-phosphate → CMP + H+ + Phosphatidylglycerophosphate (dioctadecanoyl, n-C18:0) in the cytosol. Phosphatidylglycerol synthase (n-C18:0) (EC 2.7.8.5), encoded by BSU6051_RS08930.
- H2O + Phosphatidylglycerophosphate (dioctadecanoyl, n-C18:0) → Phosphatidylglycerol (dioctadecanoyl, n-C18:0) + phosphate in the cytosol. phosphatidylglycerol phosphate phosphatase (n-C18:0) (EC 3.1.3.27), no gene assigned.
- 2 Phosphatidylglycerol (dioctadecanoyl, n-C18:0) ⇌ cardiolipin (tetraoctadecanoyl, n-C18:0) + Glycerol in the cytosol. stearoyl-cardiolipin synthase (EC 2.7.8.-), encoded by BSU6051_RS19210 or BSU6051_RS19235.
- 2 Phosphatidylglycerol (ditetradecanoyl, n-C14:0) ⇌ cardiolipin (tetratetradecanoyl, n-C14:0) + Glycerol in the cytosol. myristoyl-cardiolipin synthase (EC 2.7.8.-), encoded by BSU6051_RS19210 or BSU6051_RS19235.
- 2 Phosphatidylglycerol (dihexadecanoyl, n-C16:0) ⇌ cardiolipin (tetrahexadecanoyl, n-C16:0) + Glycerol in the cytosol. palmitoyl-cardiolipin synthase (EC 2.7.8.-), encoded by BSU6051_RS19210 or BSU6051_RS19235.
- 2 Phosphatidylglycerol (12-methyl-tetradecanoyl, anteiso-C15) ⇌ cardiolipin (12-methyl-tetradecanoyl, anteiso-C15) + Glycerol in the cytosol. anteisopentadecanoyl-cardiolipin synthase (EC 2.7.8.-), encoded by BSU6051_RS19235 or BSU6051_RS19210.
- 2 Phosphatidylglycerol (14-methyl-hexadecanoyl, anteiso-C17) ⇌ cardiolipin (14-methyl-hexadecanoyl, anteiso-C17) + Glycerol in the cytosol. anteisoheptadecanoyl-cardiolipin synthase (EC 2.7.8.-), encoded by BSU6051_RS19235 or BSU6051_RS19210.
- 2 Phosphatidylglycerol (12-methyltridecanoyl, iso-C14) ⇌ cardiolipin (12-methyl-tridecanoyl, iso-C14) + Glycerol in the cytosol. isotetradecanoyl-cardiolipin synthase (EC 2.7.8.-), encoded by BSU6051_RS19235 or BSU6051_RS19210.
- 2 Phosphatidylglycerol (13-methyltetradecanoyl, iso-C15) ⇌ cardiolipin (13-methyl-tetradecanoyl, iso-C15) + Glycerol in the cytosol. isopentadecanoyl-cardiolipin synthase (EC 2.7.8.-), encoded by BSU6051_RS19210 or BSU6051_RS19235.
- 2 Phosphatidylglycerol (14-methylpentadecanoyl, iso-C16) ⇌ cardiolipin (14-methyl-pentadecanoyl, iso-C16) + Glycerol in the cytosol. isohexadecanoyl-cardiolipin synthase (EC 2.7.8.-), encoded by BSU6051_RS19210 or BSU6051_RS19235.
- 2 Phosphatidylglycerol (15-methyl-hexadecanoyl, iso-C17) ⇌ cardiolipin (15-methyl-hexadecanoyl, iso-C17) + Glycerol in the cytosol. isoheptadecanoyl-cardiolipin synthase (EC 2.7.8.-), encoded by BSU6051_RS19210 or BSU6051_RS19235.
- ATP + Glycerol → ADP + Glycerol 3-phosphate + H+ in the cytosol. Glycerol Kinase (EC 2.7.1.30), encoded by BSU6051_RS05075.
- Dodecanoyl-ACP (n-C12:0ACP) + Glycerol 3-phosphate → 1-acyl-sn-glycerol 3-phosphate(2-) + acyl carrier protein in the cytosol. glycerol-3-phosphate acyltransferase (C12:0) (EC 2.3.1.15), encoded by BSU6051_RS09525 and BSU6051_RS08420.
- 1-acyl-sn-glycerol 3-phosphate(2-) + Dodecanoyl-ACP (n-C12:0ACP) → acyl carrier protein + 1,2-didodecanoyl-sn-glycerol 3-phosphate in the cytosol. 1-tetradecanoyl-sn-glycerol 3-phosphate O-acyltransferase (n-C12:0) (EC 2.3.1.51), encoded by BSU6051_RS05200.
- CTP + H+ + 1,2-didodecanoyl-sn-glycerol 3-phosphate → CDP-1,2-didodecanoylglycerol + Diphosphate in the cytosol. CDP-diacylglycerol synthetase (n-C12:0) (EC 2.7.7.41), encoded by BSU6051_RS08750.
- CDP-1,2-didodecanoylglycerol + Glycerol 3-phosphate → CMP + H+ + Phosphatidylglycerophosphate (didodecanoyl, n-C12:0) in the cytosol. Phosphatidylglycerol synthase (n-C12:0) (EC 2.7.8.5), encoded by BSU6051_RS08930.
- CDP-1,2-didodecanoylglycerol + L-serine → CMP + H+ + phosphatidylserine (didodecanoyl, n-C12:0) in the cytosol. Phosphatidylserine syntase (n-C12:0) (EC 2.7.8.8), encoded by BSU6051_RS01365.
- H+ + phosphatidylserine (didodecanoyl, n-C12:0) → CO2 + phosphatidylethanolamine (didodecanoyl, n-C12:0) in the cytosol. Phosphatidylserine decarboxylase (n-C12:0) (EC 4.1.1.65), encoded by BSU6051_RS01375.
- 1-acyl-sn-glycerol 3-phosphate(2-) + H2O → laurate + Glycerol 3-phosphate + H+ in the cytosol. Lysophospholipase L1 (2-acylglycerophosphotidate, n-C12:0) (EC 3.1.1.5), encoded by BSU6051_RS15705.
- Glycerol 3-phosphate + Myristoyl-ACP (n-C14:0ACP) → 1-tetradecanoyl-sn-glycerol 3-phosphate + acyl carrier protein in the cytosol. glycerol-3-phosphate acyltransferase (C14:0) (EC 2.3.1.15), encoded by BSU6051_RS09525 and BSU6051_RS08420.
- 1-tetradecanoyl-sn-glycerol 3-phosphate + Myristoyl-ACP (n-C14:0ACP) → acyl carrier protein + 1,2-ditetradecanoyl-sn-glycerol 3-phosphate in the cytosol. 1-tetradecanoyl-sn-glycerol 3-phosphate O-acyltransferase (n-C14:0) (EC 2.3.1.51), encoded by BSU6051_RS05200.
- 1-tetradecanoyl-sn-glycerol 3-phosphate + H2O → Glycerol 3-phosphate + H+ + tetradecanoate (n-C14:0) in the cytosol. Lysophospholipase L1 (2-acylglycerophosphotidate, n-C14:0) (EC 3.1.1.5), encoded by BSU6051_RS15705.
- Glycerol 3-phosphate + cis-tetradec-7-enoyl-[acyl-carrier protein] (n-C14:1) → 1-tetradec-7-enoyl-sn-glycerol 3-phosphate + acyl carrier protein in the cytosol. glycerol-3-phosphate acyltransferase (C14:1) (EC 2.3.1.15), encoded by BSU6051_RS08420 and BSU6051_RS09525.
- 1-tetradec-7-enoyl-sn-glycerol 3-phosphate + cis-tetradec-7-enoyl-[acyl-carrier protein] (n-C14:1) → acyl carrier protein + 1,2-ditetradec-7-enoyl-sn-glycerol 3-phosphate in the cytosol. 1-tetradec-7-enoyl-sn-glycerol 3-phosphate O-acyltransferase (n-C14:1) (EC 2.3.1.51), encoded by BSU6051_RS05200.
- CTP + H+ + 1,2-ditetradec-7-enoyl-sn-glycerol 3-phosphate → CDP-1,2-ditetradec-7-enoylglycerol + Diphosphate in the cytosol. CDP-diacylglycerol synthetase (n-C14:1) (EC 2.7.7.41), encoded by BSU6051_RS08750.
- CDP-1,2-ditetradec-7-enoylglycerol + Glycerol 3-phosphate → CMP + H+ + Phosphatidylglycerophosphate (ditetradec-7-enoyl, n-C14:1) in the cytosol. Phosphatidylglycerol synthase (n-C14:1) (EC 2.7.8.5), encoded by BSU6051_RS08930.
- CDP-1,2-ditetradec-7-enoylglycerol + L-serine → CMP + H+ + phosphatidylserine (ditetradec-7-enoyl, n-C14:1) in the cytosol. Phosphatidylserine syntase (n-C14:1) (EC 2.7.8.8), encoded by BSU6051_RS01365.
- H+ + phosphatidylserine (ditetradec-7-enoyl, n-C14:1) → CO2 + phosphatidylethanolamine (ditetradec-7-enoyl, n-C14:1) in the cytosol. Phosphatidylserine decarboxylase (n-C14:1) (EC 4.1.1.65), encoded by BSU6051_RS01375.
- 1-tetradec-7-enoyl-sn-glycerol 3-phosphate + H2O → Glycerol 3-phosphate + H+ + tetradecenoate (n-C14:1) in the cytosol. Lysophospholipase L1 (2-acylglycerophosphotidate, n-C14:1) (EC 3.1.1.5), encoded by BSU6051_RS15705.
- Glycerol 3-phosphate + Palmitoyl-ACP (n-C16:0ACP) → 1-hexadecanoyl-sn-glycerol 3-phosphate + acyl carrier protein in the cytosol. glycerol-3-phosphate acyltransferase (C16:0) (EC 2.3.1.15), encoded by BSU6051_RS08420 and BSU6051_RS09525.
- 1-hexadecanoyl-sn-glycerol 3-phosphate + Palmitoyl-CoA (n-C16:0CoA) → CoA + 1,2-dihexadecanoyl-sn-glycerol 3-phosphate in the cytosol. palmitoyl-1-acylglycerol-3-phosphate O-acyltransferase (EC 2.3.1.51), encoded by BSU6051_RS05200.
- CTP + H+ + 1,2-dihexadecanoyl-sn-glycerol 3-phosphate → CDP-1,2-dihexadecanoylglycerol + Diphosphate in the cytosol. CDP-diacylglycerol synthetase (n-C16:0) (EC 2.7.7.41), encoded by BSU6051_RS08750.
- CDP-1,2-dihexadecanoylglycerol + Glycerol 3-phosphate → CMP + H+ + Phosphatidylglycerophosphate (dihexadecanoyl, n-C16:0) in the cytosol. Phosphatidylglycerol synthase (n-C16:0) (EC 2.7.8.5), encoded by BSU6051_RS08930.
- CDP-1,2-dihexadecanoylglycerol + L-serine → CMP + H+ + phosphatidylserine (dihexadecanoyl, n-C16:0) in the cytosol. Phosphatidylserine syntase (n-C16:0) (EC 2.7.8.8), encoded by BSU6051_RS01365.
- H+ + phosphatidylserine (dihexadecanoyl, n-C16:0) → CO2 + phosphatidylethanolamine (dihexadecanoyl, n-C16:0) in the cytosol. Phosphatidylserine decarboxylase (n-C16:0) (EC 4.1.1.65), encoded by BSU6051_RS01375.
- 1-hexadecanoyl-sn-glycerol 3-phosphate + Palmitoyl-ACP (n-C16:0ACP) → acyl carrier protein + 1,2-dihexadecanoyl-sn-glycerol 3-phosphate in the cytosol. 1-hexadecanoyl-sn-glycerol 3-phosphate O-acyltransferase (n-C16:0) (EC 2.3.1.51), encoded by BSU6051_RS05200.
- 1-hexadecanoyl-sn-glycerol 3-phosphate + H2O → Glycerol 3-phosphate + H+ + Hexadecanoate (n-C16:0) in the cytosol. Lysophospholipase L1 (2-acylglycerophosphotidate, n-C16:0) (EC 3.1.1.5), encoded by BSU6051_RS15705.
- Glycerol 3-phosphate + cis-hexadec-9-enoyl-[acyl-carrier protein] (n-C16:1) → 1-hexadec-9-enoyl-sn-glycerol 3-phosphate + acyl carrier protein in the cytosol. glycerol-3-phosphate acyltransferase (C16:1) (EC 2.3.1.15), encoded by BSU6051_RS09525 and BSU6051_RS08420.
- 1-hexadec-9-enoyl-sn-glycerol 3-phosphate + cis-hexadec-9-enoyl-[acyl-carrier protein] (n-C16:1) → acyl carrier protein + 1,2-dihexadec-9-enoyl-sn-glycerol 3-phosphate in the cytosol. 1-hexadec-7-enoyl-sn-glycerol 3-phosphate O-acyltransferase (n-C16:1) (EC 2.3.1.51), encoded by BSU6051_RS05200.
- CTP + H+ + 1,2-dihexadec-9-enoyl-sn-glycerol 3-phosphate → CDP-1,2-dihexadec-9-enoylglycerol + Diphosphate in the cytosol. CDP-diacylglycerol synthetase (n-C16:1) (EC 2.7.7.41), encoded by BSU6051_RS08750.
- CDP-1,2-dihexadec-9-enoylglycerol + Glycerol 3-phosphate → CMP + H+ + Phosphatidylglycerophosphate (dihexadec-9-enoyl, n-C16:1) in the cytosol. Phosphatidylglycerol synthase (n-C16:1) (EC 2.7.8.5), encoded by BSU6051_RS08930.
- CDP-1,2-dihexadec-9-enoylglycerol + L-serine → CMP + H+ + phosphatidylserine (dihexadec-9-enoyl, n-C16:1) in the cytosol. Phosphatidylserine syntase (n-C16:1) (EC 2.7.8.8), encoded by BSU6051_RS01365.
- H+ + phosphatidylserine (dihexadec-9-enoyl, n-C16:1) → CO2 + phosphatidylethanolamine (dihexadec-9enoyl, n-C16:1) in the cytosol. Phosphatidylserine decarboxylase (n-C16:1) (EC 4.1.1.65), encoded by BSU6051_RS01375.
- 1-hexadec-9-enoyl-sn-glycerol 3-phosphate + H2O → Glycerol 3-phosphate + H+ + Hexadecenoate (n-C16:1) in the cytosol. Lysophospholipase L1 (2-acylglycerophosphotidate, n-C16:1) (EC 3.1.1.5), encoded by BSU6051_RS15705.
- Glycerol 3-phosphate + Octadecanoyl-ACP (n-C18:0ACP) → 1-octadecanoyl-sn-glycerol 3-phosphate + acyl carrier protein in the cytosol. glycerol-3-phosphate acyltransferase (C18:0) (EC 2.3.1.15), encoded by BSU6051_RS09525 and BSU6051_RS08420.
- 1-octadecanoyl-sn-glycerol 3-phosphate + Octadecanoyl-ACP (n-C18:0ACP) → acyl carrier protein + 1,2-dioctadecanoyl-sn-glycerol 3-phosphate in the cytosol. 1-octadecanoyl-sn-glycerol 3-phosphate O-acyltransferase (n-C18:0) (EC 2.3.1.51), encoded by BSU6051_RS05200.
- 1-octadecanoyl-sn-glycerol 3-phosphate + H2O → Glycerol 3-phosphate + H+ + octadecanoate (n-C18:0) in the cytosol. Lysophospholipase L1 (2-acylglycerophosphotidate, n-C18:0) (EC 3.1.1.5), encoded by BSU6051_RS15705.
- Glycerol 3-phosphate + cis-octadec-11-enoyl-[acyl-carrier protein] (n-C18:1) → 1-octadec-11-enoyl-sn-glycerol 3-phosphate + acyl carrier protein in the cytosol. glycerol-3-phosphate acyltransferase (C18:1) (EC 2.3.1.15), encoded by BSU6051_RS08420 and BSU6051_RS09525.
- 1-octadec-11-enoyl-sn-glycerol 3-phosphate + cis-octadec-11-enoyl-[acyl-carrier protein] (n-C18:1) → acyl carrier protein + 1,2-dioctadec-11-enoyl-sn-glycerol 3-phosphate in the cytosol. 1-octadec-7-enoyl-sn-glycerol 3-phosphate O-acyltransferase (n-C18:1) (EC 2.3.1.51), encoded by BSU6051_RS05200.
- CTP + H+ + 1,2-dioctadec-11-enoyl-sn-glycerol 3-phosphate → CDP-1,2-dioctadec-11-enoylglycerol + Diphosphate in the cytosol. CDP-diacylglycerol synthetase (n-C18:1) (EC 2.7.7.41), encoded by BSU6051_RS08750.
- CDP-1,2-dioctadec-11-enoylglycerol + Glycerol 3-phosphate → CMP + H+ + Phosphatidylglycerophosphate (dioctadec-11-enoyl, n-C18:1) in the cytosol. Phosphatidylglycerol synthase (n-C18:1) (EC 2.7.8.5), encoded by BSU6051_RS08930.
- CDP-1,2-dioctadec-11-enoylglycerol + L-serine → CMP + H+ + phosphatidylserine (dioctadec-11-enoyl, n-C18:1) in the cytosol. Phosphatidylserine syntase (n-C18:1) (EC 2.7.8.8), encoded by BSU6051_RS01365.
- H+ + phosphatidylserine (dioctadec-11-enoyl, n-C18:1) → CO2 + phosphatidylethanolamine (dioctadec-11-enoyl, n-C18:1) in the cytosol. Phosphatidylserine decarboxylase (n-C18:1) (EC 4.1.1.65), encoded by BSU6051_RS01375.
- 1-octadec-11-enoyl-sn-glycerol 3-phosphate + H2O → Glycerol 3-phosphate + H+ + octadecenoate (n-C18:1) in the cytosol. Lysophospholipase L1 (2-acylglycerophosphotidate, n-C18:1) (EC 3.1.1.5), encoded by BSU6051_RS15705.
- fa4coa,Anteiso-C15:0 CoA Anteisopentadecanoyl-CoA + Glycerol 3-phosphate + H+ → 1-anteisopentadecanoyl-sn-glycerol 3-phosphate (12-methyl-tetradecanoyl, anteiso-C15) + CoA in the cytosol. anteisopentadecanoyl-glycerol-3-phosphate O-acyltransferase (EC 2.3.1.15), encoded by BSU6051_RS09525 and BSU6051_RS08420.
- 1-anteisopentadecanoyl-sn-glycerol 3-phosphate (12-methyl-tetradecanoyl, anteiso-C15) + fa4coa,Anteiso-C15:0 CoA Anteisopentadecanoyl-CoA → CoA + H+ + 1,2-dianteisopentadecanoyl-sn-glycerol 3-phosphate (12-methyl-tetradecanoyl, anteiso-C15) in the cytosol. anteisopentadecanoyl-1-acylglycerol-3-phosphate O-acyltransferase (EC 2.3.1.51), encoded by BSU6051_RS05200.
- CTP + H+ + 1,2-dianteisopentadecanoyl-sn-glycerol 3-phosphate (12-methyl-tetradecanoyl, anteiso-C15) → CDP-1,2-dianteisopentadecanoylglycerol (12-methyl-tetradecanoyl, anteiso-C15) + Diphosphate in the cytosol. anteisopentadecanoyl-phosphatidate cytidylyltransferase (EC 2.7.7.41), encoded by BSU6051_RS08750.
- CDP-1,2-dianteisopentadecanoylglycerol (12-methyl-tetradecanoyl, anteiso-C15) + Glycerol 3-phosphate → CMP + H+ + Phosphatidylglycerophosphate (12-methyl-tetradecanoyl, anteiso-C15) in the cytosol. anteisopentadecanoyl-CDPdiacylglycerolsn-glycerol-3-phosphate 3-phosphatidyltransferase (EC 2.7.8.5), encoded by BSU6051_RS08930.
- CDP-1,2-dianteisopentadecanoylglycerol (12-methyl-tetradecanoyl, anteiso-C15) + L-serine → CMP + H+ + Phosphatidylserine (12-methyl-tetradecanoyl, anteiso-C15) in the cytosol. anteisopentadecanoyl-CDPdiacylglycerol-serine O-phosphatidyltransferase (EC 2.7.8.8), encoded by BSU6051_RS01365.
- H+ + Phosphatidylserine (12-methyl-tetradecanoyl, anteiso-C15) → CO2 + Phosphatidylethanolamine (12-methyl-tetradecanoyl, anteiso-C15) in the cytosol. anteisopentadecanoyl-phosphatidylserine decarboxylase (EC 4.1.1.65), encoded by BSU6051_RS01375.
- fa12coa,Anteiso-C17:0 CoA Anteisoheptadecanoyl-CoA + Glycerol 3-phosphate → 1-anteisoheptadecanoyl-sn-glycerol 3-phosphate (14-methyl-hexadecanoyl, anteiso-C17) + CoA in the cytosol. anteisoheptadecanoyl-glycerol-3-phosphate O-acyltransferase (EC 2.3.1.15), encoded by BSU6051_RS08420 and BSU6051_RS09525.
- 1-anteisoheptadecanoyl-sn-glycerol 3-phosphate (14-methyl-hexadecanoyl, anteiso-C17) + fa12coa,Anteiso-C17:0 CoA Anteisoheptadecanoyl-CoA → CoA + 1,2-dianteisoheptadecanoyl-sn-glycerol 3-phosphate (14-methyl-hexadecanoyl, anteiso-C17) in the cytosol. anteisoheptadecanoyl-1-acylglycerol-3-phosphate O-acyltransferase (EC 2.3.1.51), encoded by BSU6051_RS05200.
- CTP + H+ + 1,2-dianteisoheptadecanoyl-sn-glycerol 3-phosphate (14-methyl-hexadecanoyl, anteiso-C17) → CDP-1,2-dianteisoheptadecanoylglycerol (14-methyl-hexadecanoyl, anteiso-C17) + Diphosphate in the cytosol. anteisoheptadecanoyl-phosphatidate cytidylyltransferase (EC 2.7.7.41), encoded by BSU6051_RS08750.
- CDP-1,2-dianteisoheptadecanoylglycerol (14-methyl-hexadecanoyl, anteiso-C17) + Glycerol 3-phosphate → CMP + H+ + Phosphatidylglycerophosphate (14-methyl-hexadecanoyl, anteiso-C17) in the cytosol. anteisoheptadecanoyl-CDPdiacylglycerolsn-glycerol-3-phosphate 3-phosphatidyltransferase (EC 2.7.8.5), encoded by BSU6051_RS08930.
- H2O + Phosphatidylglycerophosphate (14-methyl-hexadecanoyl, anteiso-C17) → Phosphatidylglycerol (14-methyl-hexadecanoyl, anteiso-C17) + phosphate in the cytosol. anteisoheptadecanoyl-Phosphatidylglycerophosphate phosphohydrolase (EC 3.1.3.27), no gene assigned.
- CDP-1,2-dianteisoheptadecanoylglycerol (14-methyl-hexadecanoyl, anteiso-C17) + L-serine → CMP + H+ + Phosphatidylserine (14-methyl-hexadecanoyl, anteiso-C17) in the cytosol. anteisoheptadecanoyl-CDPdiacylglycerol-serine O-phosphatidyltransferase (EC 2.7.8.8), encoded by BSU6051_RS01365.
- H+ + Phosphatidylserine (14-methyl-hexadecanoyl, anteiso-C17) → CO2 + Phosphatidylethanolamine (14-methyl-hexadecanoyl, anteiso-C17) in the cytosol. anteisoheptadecanoyl-phosphatidylserine decarboxylase (EC 4.1.1.65), encoded by BSU6051_RS01375.
- H2O + 1,2-dianteisoheptadecanoyl-sn-glycerol 3-phosphate (14-methyl-hexadecanoyl, anteiso-C17) → 1,2-Dianteisoheptadecanoyl-sn-glycerol + phosphate in the cytosol. anteisoheptadecanoyl-phosphatidic acid phosphatase (EC 3.1.3.4), no gene assigned.
- 1,2-Dianteisoheptadecanoyl-sn-glycerol + UDPglucose ⇌ H+ + Monoglucosyl-1,2 dianteisoheptadecanoylglycerol + UDP in the cytosol. anteisoheptadecanoyl-UDP-glucosyltransferase (monoglucosyl), encoded by BSU6051_RS11455 or BSU6051_RS07130.
- Monoglucosyl-1,2 dianteisoheptadecanoylglycerol + UDPglucose ⇌ Diglucosyl-1,2 dianteisoheptadecanoylglycerol + H+ + UDP in the cytosol. anteisoheptadecanoyl-UDP-glucosyltransferase (diglucosyl), encoded by BSU6051_RS07130 or BSU6051_RS11455.
- 1,2-Dianteisoheptadecanoyl-sn-glycerol + ATP → ADP + H+ + 1,2-dianteisoheptadecanoyl-sn-glycerol 3-phosphate (14-methyl-hexadecanoyl, anteiso-C17) in the cytosol. anteisoheptadecanoyl-Diacylglycerol kinase (EC 2.7.1.107), encoded by BSU6051_RS13135.

Subsystem: Glycerophospholipid metabolism